One subsystem of Amborella_trichopoda_SEED_model (dengxiao01/model_contorl), a genome-scale metabolic model of Amborella trichopoda: 8 reactions and 10 genes.
The model file names no subsystems; reactions are grouped by the subsystem or pathway that their identifiers have in BiGG, VMH, KEGG or MetaCyc, so a group may be only a fragment of its pathway.

1. 3-Isopropylmalate hydro-lyase, EC 4.2.1.33
   3-Isopropylmalate <-> H2O + 2-Isopropylmaleate  (stroma_0)
   Genes: (evm_27.model.AmTr_v1.0_scaffold00039.47 or evm_27.model.AmTr_v1.0_scaffold00039.46) or (evm_27.model.AmTr_v1.0_scaffold00003.169 or evm_27.model.AmTr_v1.0_scaffold00003.171)

2. 2-Isopropylmalate hydro-lyase, EC 4.2.1.33
   2-Isopropylmalate <-> H2O + 2-Isopropylmaleate  (stroma_0)
   Genes: (evm_27.model.AmTr_v1.0_scaffold00039.47 or evm_27.model.AmTr_v1.0_scaffold00039.46) or (evm_27.model.AmTr_v1.0_scaffold00003.169 or evm_27.model.AmTr_v1.0_scaffold00003.171)

3. 3-Isopropylmalate:NAD+ oxidoreductase, EC 1.1.1.85
   NAD + 3-Isopropylmalate <-> NADH + H+ + 2-isopropyl-3-oxosuccinate  (stroma_0)
   Genes: evm_27.model.AmTr_v1.0_scaffold00155.21

4. 2-Oxo-4-methyl-3-carboxypentanoate decarboxylation
   H+ + 2-isopropyl-3-oxosuccinate -> CO2 + 4MOP  (stroma_0)
   Genes: unknown gene

5. pyruvate 2 oxobutanoate acetaldehydetransferase decarboxylating d0, EC 2.2.1.6
   Pyruvate + H+ + 2-Oxobutyrate -> CO2 + 2-Aceto-2-hydroxybutanoate  (stroma_0)
   Genes: (evm_27.model.AmTr_v1.0_scaffold00013.13 or evm_27.model.AmTr_v1.0_scaffold00062.195) or evm_27.model.AmTr_v1.0_scaffold00066.141

6. pyruvate pyruvate acetaldehydetransferase decarboxylating d0, EC 2.2.1.6, 4.1.3.18
   2 Pyruvate + H+ -> CO2 + (2S)-2-hydroxy-2-methyl-3-oxobutanoate  (stroma_0)
   Genes: (evm_27.model.AmTr_v1.0_scaffold00013.13 or evm_27.model.AmTr_v1.0_scaffold00062.195) or evm_27.model.AmTr_v1.0_scaffold00066.141

7. 2 3 Dihydroxy 3 methylvalerate dehydratase d0, EC 4.2.1.9
   2,3-Dihydroxy-3-methylvalerate -> H2O + 3MOP  (stroma_0)
   Genes: evm_27.model.AmTr_v1.0_scaffold00039.45

8. 3 carboxy 3 hydroxy 4 methylpentanoate 3 methyl 2 oxobutanoate lyase CoA acetylating d0, EC 2.3.3.13, 4.1.3.12
   H2O + Acetyl-CoA + 3-Methyl-2-oxobutanoate -> CoA + H+ + 2-Isopropylmalate  (stroma_0)
   Genes: evm_27.model.AmTr_v1.0_scaffold00066.21

Subsystem: Valine, leucine and isoleucine biosynthesis